Path2Models BMID000000142192: Geraniol degradation
Organism: Shewanella baltica BA175
3 reactions and 3 genes.
The model assigns no subsystems; reactions are grouped by the KEGG pathway of their KEGG reaction, so a group may be only a fragment of its pathway. Arrows are two-way because the pipeline did not curate directions.

- H(+) + NADH(2-) + 5-methyl-3-oxo-4-hexenoyl-CoA ⇌ 3-hydroxy-5-methylhex-4-enoyl-CoA + NAD(+) in the intracellular. 3-hydroxy-5-methylhex-4-enoyl-CoA:NAD+ oxidoreductase (EC 1.1.1.35), encoded by Sbal175_0020 or Sbal175_1592.
- H2O + (2E)-5-methylhexa-2,4-dienoyl-CoA ⇌ 3-hydroxy-5-methylhex-4-enoyl-CoA in the intracellular. 3-hydroxy-5-methylhex-4-enoyl-CoA hydro-lyase (EC 4.2.1.-, 4.2.1.17), encoded by Sbal175_0020 or Sbal175_1592.
- 4 H(+) + acetate + 7-methyl-3-oxooct-6-enoyl-CoA OK ⇌ 4 H(+) + 3-hydroxy-3-(4-methylpent-3-en-1-yl)glutaryl-CoA(5-) in the intracellular. 3-hydroxy-3-(4-methylpent-3-en-1-yl)glutaryl-CoA acetate-lyase (7-methyl-3-oxooct-6-enoyl-CoA-forming) (EC 4.1.3.26, 4.1.3.4), encoded by Sbal175_1519.